Phosphatidylcholine Biosynthesis PC(22:5(4Z,7Z,10Z,13Z,16Z)/18:1(9Z)) (SMP0150412, PW152081)

Organism: Bos taurus
Category: Metabolite Pathway / Metabolic
Propagated by homology from SMP0014918

Reactions among these elements
1. Ethanolamine + Adenosine triphosphate => O-Phosphoethanolamine + Adenosine diphosphate + Hydrogen Ion; catalyst: Choline/ethanolamine kinase
2. Cytidine triphosphate + O-Phosphoethanolamine => Pyrophosphate + CDP-ethanolamine; catalyst: Ethanolamine-phosphate cytidylyltransferase (PCYT2)
3. CDP-ethanolamine + DG(22:5(4Z,7Z,10Z,13Z,16Z)/18:1(9Z)/0:0) => Cytidine monophosphate + PE(22:5(4Z,7Z,10Z,13Z,16Z)/18:1(9Z)); catalyst: Choline/ethanolaminephosphotransferase
4. S-Adenosylmethionine + PE(22:5(4Z,7Z,10Z,13Z,16Z)/18:1(9Z)) => S-Adenosylhomocysteine + PE-NMe(22:5(4Z,7Z,10Z,13Z,16Z)/18:1(9Z)); catalyst: Phosphatidylethanolamine N-methyltransferase
5. PE-NMe(22:5(4Z,7Z,10Z,13Z,16Z)/18:1(9Z)) + S-Adenosylmethionine => PE-NMe2(22:5(4Z,7Z,10Z,13Z,16Z)/18:1(9Z)) + S-Adenosylhomocysteine; catalyst: Phosphatidylethanolamine N-methyltransferase
6. S-Adenosylmethionine + PE-NMe2(22:5(4Z,7Z,10Z,13Z,16Z)/18:1(9Z)) => S-Adenosylhomocysteine + PC(22:5(4Z,7Z,10Z,13Z,16Z)/18:1(9Z)); catalyst: Phosphatidylethanolamine N-methyltransferase
7. Choline + Adenosine triphosphate => Phosphorylcholine + Adenosine diphosphate; catalyst: Choline/ethanolamine kinase
8. Phosphorylcholine + Cytidine triphosphate + Hydrogen Ion => CDP-Choline + Pyrophosphate; catalyst: Choline-phosphate cytidylyltransferase (PCYT2)
9. CDP-Choline + DG(22:5(4Z,7Z,10Z,13Z,16Z)/18:1(9Z)/0:0) => Cytidine monophosphate + Hydrogen Ion + PC(22:5(4Z,7Z,10Z,13Z,16Z)/18:1(9Z)); catalyst: Choline/ethanolaminephosphotransferase
10. Phosphorylcholine => CDP-Choline; catalyst: Choline-phosphate cytidylyltransferase A (PCYT2)
11. PS(22:5(4Z,7Z,10Z,13Z,16Z)/18:1(9Z)) => PE(22:5(4Z,7Z,10Z,13Z,16Z)/18:1(9Z)) + Carbon dioxide; catalyst: Phosphatidylserine decarboxylase

Proteins
Ethanolamine-phosphate cytidylyltransferase (PCYT2, Q5EA75); Phosphatidylethanolamine N-methyltransferase (PEMT, Q7YRH6); Choline-phosphate cytidylyltransferase; Choline/ethanolamine kinase; Choline/EthanolaminePhosphoTransferase

Genes in the diagram
CHKA, CHPT1

Metabolites
Adenosine diphosphate; Adenosine triphosphate; Carbon dioxide; CDP-Choline; CDP-ethanolamine; Choline; Cytidine monophosphate; Cytidine triphosphate; DG(22:5(4Z,7Z,10Z,13Z,16Z)/18:1(9Z)/0:0); Ethanolamine; Hydrogen Ion; O-Phosphoethanolamine; PC(22:5(4Z,7Z,10Z,13Z,16Z)/18:1(9Z)); PE(22:5(4Z,7Z,10Z,13Z,16Z)/18:1(9Z)); PE-NMe(22:5(4Z,7Z,10Z,13Z,16Z)/18:1(9Z)); PE-NMe2(22:5(4Z,7Z,10Z,13Z,16Z)/18:1(9Z)); Phosphorylcholine; PS(22:5(4Z,7Z,10Z,13Z,16Z)/18:1(9Z)); Pyrophosphate; S-Adenosylhomocysteine; S-Adenosylmethionine

Description
Phosphatidylcholines (PC) are a class of phospholipids that incorporate a phosphocholine headgroup into a diacylglycerol backbone. They are the most abundant phospholipid in eukaryotic cell membranes and has both structural and signalling roles. In eukaryotes, there exist two phosphatidylcholine biosynthesis pathways: the Kennedy pathway and the methylation pathway. The Kennedy pathway begins with the direct phosphorylation of free choline into phosphocholine followed by conversion into CDP-choline and subsequently phosphatidylcholine. It is the major synthesis route in animals. The methylation pathway involves the 3 successive methylations of phosphatidylethanolamine to form phosphatidylcholine. The first reaction of the Kennedy pathway involves the cytosol-localized enzyme choline/ethanolamine kinase catalyzing the conversion of choline into phosphocholine. Second, choline-phosphate cytidylyltransferase, localized to the endoplasmic reticulum membrane, catalyzes the conversion of phosphocholine to CDP-choline. Last, choline/ethanolaminephosphotransferase catalyzes phosphatidylcholine biosynthesis from CDP-choline. It requires either magnesium or manganese ions as cofactors. A parallel Kennedy pathway forms phosphatidylethanolamine from ethanolamine - the only difference being a different enzyme, ethanolamine-phosphate cytidylyltransferase, catalyzing the second step. Phosphatidylethanolamine is also synthesized from phosphatidylserine in the mitochondrial membrane by phosphatidylserine decarboxylase. Phosphatidylethanolamine funnels into the methylation pathway in which phosphatidylethanolamine N-methyltransferase (PEMT) then catalyzes three sequential N-methylation steps to convert phosphatidylethanolamine to phosphatidylcholine. PEMT uses S-adenosyl-L-methionine as a methyl donor.

References
PMID 16305752, PMID 19393038, PMID 6859873